One subsystem of CS_bin_14_pep (JianfengLiu1/Biohydrogen_GEMs_iMeta), a genome-scale metabolic model of an organism or community that the file does not name: 19 reactions and 19 genes.
The model file names no subsystems; reactions are grouped by the subsystem or pathway that their identifiers have in BiGG, VMH, KEGG or MetaCyc, so a group may be only a fragment of its pathway.

1. 3-deoxy-D-arabino-heptulosonate 7-phosphate synthetase, EC 2.5.1.54
   D-Erythrose 4-phosphate + H2O + Phosphoenolpyruvate → 2-Dehydro-3-deoxy-D-arabino-heptonate 7-phosphate + Phosphate  (cytosol)
   Genes: CS_bin_14_GM001660

2. 3-dehydroquinate synthase, EC 4.2.3.4
   2-Dehydro-3-deoxy-D-arabino-heptonate 7-phosphate → 3-Dehydroquinate + Phosphate  (cytosol)
   Genes: CS_bin_14_GM001445

3. 3-dehydroquinate dehydratase, irreversible, EC 4.2.1.10
   3-Dehydroquinate → 3-Dehydroshikimate + H2O  (cytosol)
   Genes: CS_bin_14_GM001342

4. Shikimate dehydrogenase, EC 1.1.1.25, 1.1.1.282
   3-Dehydroshikimate + H+ + Nicotinamide adenine dinucleotide phosphate - reduced ⇌ Nicotinamide adenine dinucleotide phosphate + Shikimate  (cytosol)
   Genes: CS_bin_14_GM001441

5. Shikimate kinase, EC 2.7.1.71
   ATP + Shikimate → ADP + H+ + Shikimate 5-phosphate  (cytosol)
   Genes: CS_bin_14_GM001444

6. 3-phosphoshikimate 1-carboxyvinyltransferase, EC 2.5.1.19
   Phosphoenolpyruvate + Shikimate 5-phosphate ⇌ 5-O-(1-Carboxyvinyl)-3-phosphoshikimate + Phosphate  (cytosol)
   Genes: CS_bin_14_GM001662

7. Chorismate synthase, EC 4.2.3.5
   5-O-(1-Carboxyvinyl)-3-phosphoshikimate → Chorismate + Phosphate  (cytosol)
   Genes: CS_bin_14_GM001443

8. Anthranilate synthase, EC 4.1.3.27
   Chorismate + L-Glutamine → Anthranilate + L-Glutamate + H+ + Pyruvate  (cytosol)
   Genes: CS_bin_14_GM001654

9. Anthranilate phosphoribosyltransferase, EC 2.4.2.18
   Anthranilate + 5-Phospho-alpha-D-ribose 1-diphosphate → Diphosphate + N-(5-Phospho-D-ribosyl)anthranilate  (cytosol)
   Genes: CS_bin_14_GM001655

10. Phosphoribosylanthranilate isomerase (irreversible), EC 5.3.1.24
   N-(5-Phospho-D-ribosyl)anthranilate → 1-(2-Carboxyphenylamino)-1-deoxy-D-ribulose 5-phosphate  (cytosol)
   Genes: CS_bin_14_GM001657

11. Indole-3-glycerol-phosphate synthase, EC 4.1.1.48
   1-(2-Carboxyphenylamino)-1-deoxy-D-ribulose 5-phosphate + H+ → C'-(3-Indolyl)-glycerol 3-phosphate + CO2 + H2O  (cytosol)
   Genes: CS_bin_14_GM001656

12. Tryptophan synthase (indoleglycerol phosphate), EC 4.2.1.20
   C'-(3-Indolyl)-glycerol 3-phosphate + L-Serine → Glyceraldehyde 3-phosphate + H2O + L-Tryptophan  (cytosol)
   Genes: CS_bin_14_GM001658 or (CS_bin_14_GM000150 and CS_bin_14_GM001659) or (CS_bin_14_GM001658 and CS_bin_14_GM001659)

13. Tryptophan synthase (indoleglycerol phosphate), EC 4.1.2.8, 4.2.1.20
   C'-(3-Indolyl)-glycerol 3-phosphate → Glyceraldehyde 3-phosphate + Indole  (cytosol)
   Genes: CS_bin_14_GM001658 or CS_bin_14_GM001659

14. Tryptophan synthase (indole), EC 4.2.1.122, 4.2.1.20
   Indole + L-Serine → H2O + L-Tryptophan  (cytosol)
   Genes: CS_bin_14_GM001658

15. Phenylalanine transaminase, EC 2.6.1.1, 2.6.1.5, 2.6.1.57, 2.6.1.9
   2-Oxoglutarate + L-Phenylalanine ⇌ L-Glutamate + Phenylpyruvate  (cytosol)
   Genes: CS_bin_14_GM000286 or CS_bin_14_GM000646 or CS_bin_14_GM001059

16. Tyrosine transaminase, EC 2.6.1.1, 2.6.1.5, 2.6.1.57, 2.6.1.9
   2-Oxoglutarate + L-Tyrosine ⇌ 3-(4-Hydroxyphenyl)pyruvate + L-Glutamate  (cytosol)
   Genes: CS_bin_14_GM000286 or CS_bin_14_GM000646 or CS_bin_14_GM001059

17. Chorismate mutase, EC 5.4.99.5
   Chorismate → Prephenate  (cytosol)
   Genes: CS_bin_14_GM001652 or CS_bin_14_GM001660

18. Prephenate dehydrogenase, EC 1.3.1.12
   Nicotinamide adenine dinucleotide + Prephenate → 3-(4-Hydroxyphenyl)pyruvate + CO2 + Nicotinamide adenine dinucleotide - reduced  (cytosol)
   Genes: CS_bin_14_GM001661

19. Prephenate dehydratase, EC 4.2.1.51, 4.2.1.91
   H+ + Prephenate → CO2 + H2O + Phenylpyruvate  (cytosol)

Subsystem: Tyrosine, Tryptophan, and Phenylalanine Metabolism